Cysteine Metabolism in Christensenella massiliensis Marseille P2438
Subsystem of EMBL GEMs Christensenella massiliensis Marseille P2438, a genome-scale metabolic model of Christensenella massiliensis Marseille P2438. It holds 11 reactions and 9 genes.
The model file names no subsystems; reactions are grouped by the subsystem or pathway that their identifiers have in BiGG, VMH, KEGG or MetaCyc, so a group may be only a fragment of its pathway.

1. Alanyl aminopeptidase (cys-gly), EC 3.4.13.18
   Cys-Gly + H2O => L-Cysteine + Glycine  (cytosol)
   Genes: WP_079547659.1

2. Cysteine synthase  Thiosulfate, EC 2.5.1.47, 2.5.1.49, 4.2.99.8
   O-Acetyl-L-serine + Reduced thioredoxin + Thiosulfate <=> Acetate + L-Cysteine + H+ + Sulfite + Oxidized thioredoxin  (cytosol)
   Genes: WP_079547738.1

3. Cysteine transaminase, EC 2.6.1.3
   2-Oxoglutarate + L-Cysteine <=> L-Glutamate + Mercaptopyruvate  (cytosol)
   Genes: WP_079546642.1

4. Sulfate adenyltransferase, EC 2.7.7.4
   ATP + GTP + H2O + Sulfate => Adenosine 5'-phosphosulfate + GDP + Phosphate + Diphosphate  (cytosol)
   Genes: WP_079546096.1

5. Adenylyl-sulfate kinase, EC 2.7.1.25
   Adenosine 5'-phosphosulfate + ATP => ADP + H+ + 3'-Phosphoadenylyl sulfate  (cytosol)

6. Phosphoadenylyl-sulfate reductase (thioredoxin), EC 1.8.4.8
   3'-Phosphoadenylyl sulfate + Reduced thioredoxin => 2 H+ + Adenosine 3',5'-bisphosphate + Sulfite + Oxidized thioredoxin  (cytosol)
   Genes: WP_079545529.1

7. 3',5'-bisphosphate nucleotidase, EC 3.1.3.7
   H2O + Adenosine 3',5'-bisphosphate => AMP + Phosphate  (cytosol)
   Genes: WP_079547551.1

8. Serine O-acetyltransferase, EC 2.3.1.30
   Acetyl-CoA + L-Serine <=> O-Acetyl-L-serine + CoA  (cytosol)
   Genes: WP_079547160.1

9. Cysteine synthase, EC 2.5.1.65
   O-Acetyl-L-serine + Hydrogen sulfide => Acetate + L-Cysteine + H+  (cytosol)
   Genes: WP_079547738.1 or WP_079547862.1

10. Cysteine synthase, EC 2.5.1.47, 2.5.1.65
   O-Acetyl-L-serine + Hydrogen sulfide => Acetate + L-Cysteine  (cytosol)
   Genes: WP_079547738.1

11. O-acetyl-L-serine sulfhydrylase, EC 2.5.1.47
   O-Acetyl-L-serine + Thiosulfate => Acetate + S-Sulfo-L-cysteine  (cytosol)
   Genes: WP_079546568.1 or WP_079547738.1

Genes: WP_079547738.1, WP_079547659.1, WP_079547551.1, WP_079547862.1, WP_079546642.1, WP_079545529.1, WP_079546096.1, WP_079547160.1, WP_079546568.1